A KEGG organism pathway
Organism: Candidate division SR1 bacterium Aalborg_AAW-1 (Prokaryotes > Bacteria > Bacteria incertae sedis > unclassified Absconditabacteria)
Genes are placed on KEGG's reference pathway by orthology. The organism may not use every step.
Only part of this genome's gene assignments is listed here.

[Reactions]
  Pyruvate <=> Phosphoenolpyruvate. ATP + Pyruvate + H2O <=> AMP + Phosphoenolpyruvate + Orthophosphate (R00199, EC 2.7.9.2). Catalysed by pyruvate, water dikinase: ppsA (XF24_00730).
  Phosphoenolpyruvate => Pyruvate. ATP + Pyruvate <=> ADP + Phosphoenolpyruvate (R00200, EC 2.7.1.40). Catalysed by pyruvate kinase: XF24_00169.
  Phosphoenolpyruvate => Pyruvate. Nucleoside triphosphate + Pyruvate <=> NDP + Phosphoenolpyruvate (R02320, EC 2.7.1.40). Catalysed by pyruvate kinase: XF24_00169.
  (S)-Malate <=> Oxaloacetate. (S)-Malate + FAD <=> Oxaloacetate + FADH2 (R01257, EC 1.1.5.4). Catalysed by malate dehydrogenase (quinone): mqo (XF24_00064).

This pathway is Pyruvate metabolism - Candidate division SR1 bacterium Aalborg_AAW-1.
KEGG pathway srg00620
Class: Metabolism > Carbohydrate metabolism
